KBase model GCF_000021725.1: Pantothenate and CoA biosynthesis
Organism: Nautilia profundicola AmH
11 reactions and 9 genes.
The model file names no subsystems; reactions are grouped by the subsystem or pathway that their identifiers have in BiGG, VMH, KEGG or MetaCyc, so a group may be only a fragment of its pathway.

reaction | equation | compartment | EC | gene rule | PMID
CoA:apo-[acyl-carrier-protein] pantetheinephosphotransferase | CoA + apo-ACP ⇌ Adenosine 3-5-bisphosphate + ACP | cytosol | 2.7.8.-, 2.7.8.7 | NAMH_RS04825 | -
ATP:pantothenate 4'-phosphotransferase | ATP + PAN ⇌ ADP + H+ + 4-phosphopantothenate | cytosol | 2.7.1.33 | NAMH_RS03090 | -
(R)-4'-Phosphopantothenate:L-cysteine ligase | CTP + L-Cysteine + 4-phosphopantothenate ⇌ PPi + CMP + 2 H+ + (R)-4'-Phosphopantothenoyl-L-cysteine | cytosol | 6.3.2.5 | NAMH_RS05745 | -
N-[(R)-4'-Phosphopantothenoyl]-L-cysteine carboxy-lyase | H+ + (R)-4'-Phosphopantothenoyl-L-cysteine → CO2 + Phosphopantetheine | cytosol | 4.1.1.36 | NAMH_RS05745 | -
ATP:pantetheine-4'-phosphate adenylyltransferase | ATP + Phosphopantetheine ⇌ PPi + Dephospho-CoA | cytosol | 2.7.7.3 | NAMH_RS04095 | -
ATP:dephospho-CoA 3'-phosphotransferase | ATP + Dephospho-CoA → ADP + CoA + H+ | cytosol | 2.7.1.24 | NAMH_RS00165 | -
(R)-4'-Phosphopantothenate:L-cysteine ligase | ATP + L-Cysteine + 4-phosphopantothenate → PPi + AMP + 2 H+ + (R)-4'-Phosphopantothenoyl-L-cysteine | cytosol | 6.3.2.5, 6.3.2.51 | NAMH_RS05745 | -
(R)-Pantoate:NADP+ 2-oxidoreductase | NADP + Pantoate ⇌ NADPH + H+ + 2-Dehydropantoate | cytosol | 1.1.1.169 | NAMH_RS05675 or NAMH_RS05715 | -
5,10-Methylenetetrahydrofolate:3-methyl-2-oxobutanoate hydroxymethyltransferase | H2O + 3-Methyl-2-oxobutanoate + 5-10-Methylenetetrahydrofolate ⇌ Tetrahydrofolate + 2-Dehydropantoate | cytosol | 2.1.2.11 | NAMH_RS03380 | -
2,3-Dihydroxy-3-methylbutanoate:NADP+ oxidoreductase (isomerizing) | NADPH + H+ + ALCTT ⇌ NADP + 2,3-Dihydroxy-isovalerate | cytosol | 1.1.1.86 | NAMH_RS05675 | -
2,3-Dihydroxy-3-methylbutanoate hydro-lyase | 2,3-Dihydroxy-isovalerate → H2O + 3-Methyl-2-oxobutanoate | cytosol | 4.2.1.9 | NAMH_RS08580 | -